One subsystem of AGORA2 Lachnospira nov ERR1204071, a genome-scale metabolic model of Lachnospira nov ERR1204071, version 2.01: 7 reactions and 10 genes.
Reactions are grouped by the subsystem they have in other AGORA2 strains.

1. 4-amino-5-hydroxymethyl-2-methylpyrimidine synthetase
   5-amino-1-(5-phospho-D-ribosyl)imidazole + H2O -> 4-Amino-5-hydroxymethyl-2-methylpyrimidine + glycolaldehyde + 0.5 O2 + phosphate  (cytoplasm)
   Genes: ERR1204071.contigs.RAST.CDS.1669
   MetaNetX MNXR80464

2. hydroxymethylpyrimidine kinase (ATP), EC 2.7.1.49
   4-Amino-5-hydroxymethyl-2-methylpyrimidine + ATP -> 4-Amino-2-methyl-5-phosphomethylpyrimidine + ADP + H+  (cytoplasm)
   Genes: ERR1204071.contigs.RAST.CDS.672 or ERR1204071.contigs.RAST.CDS.1804
   MetaNetX MNXR2985

3. phosphomethylpyrimidine kinase, EC 2.7.4.7
   4-Amino-2-methyl-5-phosphomethylpyrimidine + ATP -> 2-Methyl-4-amino-5-hydroxymethylpyrimidine diphosphate + ADP  (cytoplasm)
   Genes: ERR1204071.contigs.RAST.CDS.672 or ERR1204071.contigs.RAST.CDS.1804
   MetaNetX MNXR69768

4. thiamine-phosphate diphosphorylase, EC 2.5.1.3
   2-Methyl-4-amino-5-hydroxymethylpyrimidine diphosphate + 4-Methyl-5-(2-phosphoethyl)-thiazole + H+ -> Diphosphate + Thiamin monophosphate  (cytoplasm)
   Genes: ERR1204071.contigs.RAST.CDS.2209
   MetaNetX MNXR55960

5. 4-amino-2-methyl-5-phosphomethylpyrimidine synthetase
   5-amino-1-(5-phospho-D-ribosyl)imidazole + H2O + NAD+ -> 4-Amino-2-methyl-5-phosphomethylpyrimidine + 2 Formate + 3 H+ + NADH  (cytoplasm)
   MetaNetX MNXR68362

6. thiazole phosphate synthesis
   ATP + L-cysteine + 1-deoxy-D-xylulose 5-phosphate + L-tyrosine -> 4-Hydroxy-benzyl alcohol + 4-Methyl-5-(2-phosphoethyl)-thiazole + L-alanine + AMP + CO2 + H2O + H+ + Diphosphate  (cytoplasm)
   Genes: ERR1204071.contigs.RAST.CDS.212 and unknown gene and ERR1204071.contigs.RAST.CDS.517 and unknown genes and (ERR1204071.contigs.RAST.CDS.2207 or ERR1204071.contigs.RAST.CDS.1182 or ERR1204071.contigs.RAST.CDS.1148)
   MetaNetX MNXR69971

7. Thiamin Pyrophosphokinase (Ec 2.7.6.2)
   ATP + Thiamin -> AMP + H+ + Thiamine diphosphate  (cytoplasm)
   Genes: ERR1204071.contigs.RAST.CDS.2295
   KEGG R00619; MetaNetX MNXR104886

Subsystem: Thiamine metabolism